Pentose phosphate pathway in Helicobacter pylori J99
Subsystem of 85963.7 (emmamglass/PATHGENN), a genome-scale metabolic model of Helicobacter pylori J99. It holds 14 reactions and 14 genes.
The model file names no subsystems; reactions are grouped by the subsystem or pathway that their identifiers have in BiGG, VMH, KEGG or MetaCyc, so a group may be only a fragment of its pathway.
Identifiers like hpj:jhp_1025 are KEGG genes, often of other species, which seem to stand in for this genome's matching genes.

1. 2-Dehydro-3-Deoxy-D-Gluconate-6-Phosphate D-Glyceraldehyde-3-Phosphate-Lyase (rxn03884_c), EC 4.1.2.-, 4.1.2.14
   2-Keto-3-deoxy-6-phosphogluconate <-> Glyceraldehyde3-phosphate + Pyruvate  (cytosol)
   Genes: hpj:jhp_1025

2. 2-Deoxy-D-Ribose-5-Phosphate Acetaldehyde-Lyase (D-Glyceraldehyde-3-Phosphate-Forming) (rxn00784_c), EC 4.1.2.4
   deoxyribose-5-phosphate <-> Acetaldehyde + Glyceraldehyde3-phosphate  (cytosol)
   Genes: tid:Thein_0176

3. Transketolase (rxn34273_c), EC 2.2.1.1
   D-Xylulose5-phosphate + alpha-D-Ribose 5-phosphate <-> Glyceraldehyde3-phosphate + Sedoheptulose7-phosphate  (cytosol)
   Genes: hpj:jhp_0337

4. D-Fructose 6-phosphate:D-glyceraldehyde-3-phosphate glycolaldehyde transferase (rxn27536_c), EC 2.2.1.1
   D-Xylulose5-phosphate + D-Erythrose4-phosphate <-> Glyceraldehyde3-phosphate + 6-O-phosphonato-beta-D-fructofuranose  (cytosol)
   Genes: hpj:jhp_0337

5. Transaldolase (rxn33318_c), EC 2.2.1.2
   Glyceraldehyde3-phosphate + Sedoheptulose7-phosphate <-> D-fructose-6-phosphate + D-Erythrose4-phosphate  (cytosol)
   Genes: hpj:jhp_1388

6. 5-phosphoribose isomerase (rxn38284_c), EC 5.3.1.6
   ribose-5-phosphate <-> D-Ribulose5-phosphate  (cytosol)
   Genes: hpj:jhp_0521

7. Phosphogluconate Dehydrogenase (Decarboxylating) (rxn38009_c), EC 1.1.1.351, 1.1.1.44
   6-Phospho-D-gluconate + NADP <-> NADPH + CO2 + D-Ribulose5-phosphate  (cytosol)
   Genes: snu:SPNA45_01674

8. Erythrose-4-Phosphate Epimerase (rxn28146_c), EC 5.1.3.1
   D-Ribulose5-phosphate <-> D-Xylulose5-phosphate  (cytosol)
   Genes: hpj:jhp_1439

9. Phosphoglucomutase (rxn34262_c), EC 5.4.2.2, 5.4.2.7
   Ribose 1-phosphate <-> alpha-D-Ribose 5-phosphate  (cytosol)
   Genes: hpj:jhp_1105 or hpj:jhp_1196 or stur:STURON_00823

10. 2-Deoxy-D-ribose 1-phosphate 1,5-phosphomutase (rxn01986_c), EC 5.4.2.7
   deoxyribose-1-phosphate <-> deoxyribose-5-phosphate  (cytosol)
   Genes: hpj:jhp_1105

11. 5-phosphoribose pyrophosphorylase (rxn38273_c), EC 2.7.6.1
   ATP + ribose-5-phosphate <-> AMP + H+ + PRPP  (cytosol)
   Genes: hpj:jhp_0679

12. 6-phosphoglucose dehydrogenase (rxn38115_c), EC 1.1.1.49
   NADP + beta-D-Glucose 6-phosphate <-> 6-phospho-D-glucono-1-5-lactone + NADPH + H+  (cytosol)
   Genes: hpj:jhp_1027

13. 6-Phosphogluconolactonase (rxn19018_c), EC 3.1.1.31
   H2O + 6-phospho-D-glucono-1-5-lactone <-> H+ + 6-Phospho-D-gluconate  (cytosol)
   Genes: hpj:jhp_1028

14. 6-Phospho-D-gluconate hydro-lyase(2-dehydro-3-deoxy-6-phospho-D-gluconate-forming) (rxn15296_c), EC 4.2.1.12
   6-Phospho-D-gluconate -> 2-Dehydro-3-deoxy-D-galactonate 6-phosphate + H2O  (cytosol)
   Genes: hpj:jhp_1026

Genes: hpj:jhp_1025, tid:Thein_0176, hpj:jhp_0521, hpj:jhp_1105, hpj:jhp_1196, stur:STURON_00823, snu:SPNA45_01674, hpj:jhp_0337, hpj:jhp_0679, hpj:jhp_1439, hpj:jhp_1027, hpj:jhp_1388, hpj:jhp_1028, hpj:jhp_1026